L-tryptophan degradation I (via anthranilate) in Serinicoccus marinus
Subsystem of Serinicoccus-marinus (paromita98/RECONSTRUCTION-OF-GENOME-SCALE-METABOLIC-MODEL), a genome-scale metabolic model of Serinicoccus marinus. It holds 5 reactions and 1 gene.

reaction | equation | compartment | EC | gene rule | PMID
L-tryptophan:oxygen 2,3-oxidoreductase (decyclizing) | O2 + L-Tryptophan => N-Formylkynurenine | cytosol | 1.13.11.11, 1.13.11.52 | NZ_CP043808_1_891468_892265 | -
5-hydroxy-L-tryptophan:oxygen 2,3-dioxygenase (indole-decyclizing) | O2 + 5-Hydroxy-L-tryptophan => 5-Hydroxy-N-formylkynurenine | cytosol | 1.13.11.11, 1.13.11.52 | NZ_CP043808_1_891468_892265 | -
5-hydroxytryptamine:oxygen 2,3-dioxygenase (indole-decyclizing) | O2 + Serotonin => Formyl-5-hydroxykynurenamine | cytosol | 1.13.11.11, 1.13.11.52 | NZ_CP043808_1_891468_892265 | -
melatonin:oxygen 2,3-dioxygenase (indole-decyclizing) | O2 + Melatonin => Formyl-N-acetyl-5-methoxykynurenamine | cytosol | 1.13.11.11, 1.13.11.52 | NZ_CP043808_1_891468_892265 | -
D-tryptophan:oxygen 2,3-oxidoreductase (decyclizing) | O2 + D-Tryptophan => N-Formyl-D-kynurenine | cytosol | 1.13.11.11, 1.13.11.52 | NZ_CP043808_1_891468_892265 | -